Biosynthesis of nucleotide sugars - Paraburkholderia bonniea
KEGG pathway pbon01250
Organism: Paraburkholderia bonniea (Prokaryotes > Bacteria > Betaproteobacteria > Paraburkholderia)
Genes are placed on KEGG's reference pathway by orthology. The organism may not use every step.
Class: Pathway map

UDP-MurNAc biosynthesis, Fru-6P => UDP-MurNAc (module M00995, complete in this genome)
(1) D-Fructose 6-phosphate => D-Glucosamine 6-phosphate. L-Glutamine + D-Fructose 6-phosphate <=> L-Glutamate + D-Glucosamine 6-phosphate (R00768, EC 2.6.1.16). Catalysed by glutamine---fructose-6-phosphate transaminase (isomerizing): glmS (QS306_02135), QS306_12845.
(2) D-Glucosamine 6-phosphate => alpha-D-Glucosamine 1-phosphate. alpha-D-Glucosamine 1-phosphate <=> D-Glucosamine 6-phosphate (R02060, EC 5.4.2.10). Catalysed by phosphoglucosamine mutase: glmM (QS306_09960).
(3) alpha-D-Glucosamine 1-phosphate => N-Acetyl-alpha-D-glucosamine 1-phosphate. Acetyl-CoA + alpha-D-Glucosamine 1-phosphate <=> CoA + N-Acetyl-alpha-D-glucosamine 1-phosphate (R05332, EC 2.3.1.157). Catalysed by bifunctional UDP-N-acetylglucosamine pyrophosphorylase / glucosamine-1-phosphate N-acetyltransferase: glmU (QS306_02130).
(4) N-Acetyl-alpha-D-glucosamine 1-phosphate => UDP-N-acetyl-alpha-D-glucosamine. UTP + N-Acetyl-alpha-D-glucosamine 1-phosphate <=> Diphosphate + UDP-N-acetyl-alpha-D-glucosamine (R00416, EC 2.7.7.23). Catalysed by bifunctional UDP-N-acetylglucosamine pyrophosphorylase / glucosamine-1-phosphate N-acetyltransferase: glmU.
(5) UDP-N-acetyl-alpha-D-glucosamine => UDP-N-acetyl-3-(1-carboxyvinyl)-D-glucosamine. Phosphoenolpyruvate + UDP-N-acetyl-alpha-D-glucosamine <=> UDP-N-acetyl-3-(1-carboxyvinyl)-D-glucosamine + Orthophosphate (R00660, EC 2.5.1.7). Catalysed by UDP-N-acetylglucosamine 1-carboxyvinyltransferase: murA (QS306_02755).
(6) UDP-N-acetyl-3-(1-carboxyvinyl)-D-glucosamine => UDP-N-acetylmuramate. UDP-N-acetylmuramate + NAD+ <=> UDP-N-acetyl-3-(1-carboxyvinyl)-D-glucosamine + NADH + H+ (R03191, EC 1.3.1.98). Catalysed by UDP-N-acetylmuramate dehydrogenase: murB (QS306_11275). Alternatively: UDP-N-acetylmuramate + NADP+ <=> UDP-N-acetyl-3-(1-carboxyvinyl)-D-glucosamine + NADPH + H+ (R03192, EC 1.3.1.98). Catalysed by UDP-N-acetylmuramate dehydrogenase: murB.

ADP-LDmanHep biosynthesis, sedoheptulose-7P => ADP-LDmanHep (module M00064, complete in this genome)
(1) Sedoheptulose 7-phosphate <=> D-glycero-beta-D-manno-Heptose 7-phosphate (R05645, EC 5.3.1.28). Catalysed by D-sedoheptulose 7-phosphate isomerase: QS306_00480, QS306_10755.
(2) D-glycero-beta-D-manno-Heptose 7-phosphate => D-glycero-beta-D-manno-Heptose 1,7-bisphosphate. ATP + D-glycero-beta-D-manno-Heptose 7-phosphate <=> ADP + D-glycero-beta-D-manno-Heptose 1,7-bisphosphate (R05646, EC 2.7.1.167). Catalysed by D-glycero-beta-D-manno-heptose-7-phosphate kinase: rfaE1 (QS306_04935).
(3) D-glycero-beta-D-manno-Heptose 1,7-bisphosphate => D-glycero-beta-D-manno-Heptose 1-phosphate. D-glycero-beta-D-manno-Heptose 1,7-bisphosphate + H2O <=> D-glycero-beta-D-manno-Heptose 1-phosphate + Orthophosphate (R05647, EC 3.1.3.82). Catalysed by D-glycero-D-manno-heptose 1,7-bisphosphate phosphatase: gmhB (QS306_03385).
(4) D-glycero-beta-D-manno-Heptose 1-phosphate => ADP-D-glycero-beta-D-manno-heptose. ATP + D-glycero-beta-D-manno-Heptose 1-phosphate <=> Diphosphate + ADP-D-glycero-beta-D-manno-heptose (R05644, EC 2.7.7.70). Catalysed by D-glycero-beta-D-manno-heptose 1-phosphate adenylyltransferase: rfaE2 (QS306_13425).
(5) ADP-D-glycero-beta-D-manno-heptose <=> ADP-L-glycero-beta-D-manno-heptose (R05176, EC 5.1.3.20). Catalysed by ADP-L-glycero-D-manno-heptose 6-epimerase: rfaD (QS306_04940).

CMP-KDO biosynthesis, ribulose-5P => CMP-KDO (module M00063, complete in this genome)
(1) D-Ribulose 5-phosphate => D-Arabinose 5-phosphate. D-Arabinose 5-phosphate <=> D-Ribulose 5-phosphate (R01530, EC 5.3.1.13). Catalysed by arabinose-5-phosphate isomerase: QS306_12665.
(2) D-Arabinose 5-phosphate => 3-Deoxy-D-manno-octulosonate 8-phosphate. 3-Deoxy-D-manno-octulosonate 8-phosphate + Orthophosphate <=> Phosphoenolpyruvate + D-Arabinose 5-phosphate + H2O (R03254, EC 2.5.1.55). Catalysed by 2-dehydro-3-deoxyphosphooctonate aldolase (KDO 8-P synthase): kdsA (QS306_05975).
(3) 3-Deoxy-D-manno-octulosonate 8-phosphate => 3-Deoxy-D-manno-octulosonate. 3-Deoxy-D-manno-octulosonate 8-phosphate + H2O <=> 3-Deoxy-D-manno-octulosonate + Orthophosphate (R03350, EC 3.1.3.45). Catalysed by 3-deoxy-D-manno-octulosonate 8-phosphate phosphatase (KDO 8-P phosphatase): QS306_12670.
(4) 3-Deoxy-D-manno-octulosonate => CMP-3-deoxy-D-manno-octulosonate. CTP + 3-Deoxy-D-manno-octulosonate <=> Diphosphate + CMP-3-deoxy-D-manno-octulosonate (R03351, EC 2.7.7.38). Catalysed by 3-deoxy-manno-octulosonate cytidylyltransferase (CMP-KDO synthetase): kdsB (QS306_11230).

dTDP-L-Rha biosynthesis, Glc-1P => dTDP-L-Rha (module M00793, complete in this genome)
(1) D-Glucose 1-phosphate => dTDP-glucose. dTTP + D-Glucose 1-phosphate <=> Diphosphate + dTDP-glucose (R02328, EC 2.7.7.24). Catalysed by glucose-1-phosphate thymidylyltransferase: rfbA (QS306_10795).
(2) dTDP-glucose => dTDP-4-oxo-6-deoxy-D-glucose. dTDP-glucose <=> dTDP-4-oxo-6-deoxy-D-glucose + H2O (R06513, EC 4.2.1.46). Catalysed by dTDP-glucose 4,6-dehydratase: rfbB (QS306_10800).
(3) dTDP-4-oxo-6-deoxy-D-glucose <=> dTDP-4-dehydro-beta-L-rhamnose (R06514, EC 5.1.3.13). Catalysed by dTDP-4-dehydrorhamnose 3,5-epimerase: rfbC (QS306_10790).
(4) dTDP-4-dehydro-beta-L-rhamnose => dTDP-L-rhamnose. dTDP-L-rhamnose + NADP+ <=> dTDP-4-dehydro-beta-L-rhamnose + NADPH + H+ (R02777, EC 1.1.1.133). Catalysed by dTDP-4-dehydrorhamnose reductase: QS306_05630, rfbD (QS306_10785).

UDP-MurNAc biosynthesis, anhMurNAc => UDP-MurNAc (module M00996, complete in this genome)
(1) 1,6-Anhydro-N-acetyl-beta-muramate => N-Acetylmuramic acid 6-phosphate. ATP + 1,6-Anhydro-N-acetyl-beta-muramate + H2O <=> ADP + N-Acetylmuramic acid 6-phosphate (R12755, EC 2.7.1.170). Catalysed by anhydro-N-acetylmuramic acid kinase: QS306_12095.
(2) N-Acetylmuramic acid 6-phosphate => N-Acetylmuramate. N-Acetylmuramic acid 6-phosphate + H2O <=> N-Acetylmuramate + Orthophosphate (R11785, EC 3.1.3.105). Catalysed by N-acetyl-D-muramate 6-phosphate phosphatase: QS306_04855.
(3) N-Acetylmuramate => N-Acetylmuramic acid alpha-1-phosphate. N-Acetylmuramate + ATP <=> N-Acetylmuramic acid alpha-1-phosphate + ADP (R11024, EC 2.7.1.221). Catalysed by N-acetylmuramate 1-kinase: QS306_03335.
(4) N-Acetylmuramic acid alpha-1-phosphate => UDP-N-acetylmuramate. N-Acetylmuramic acid alpha-1-phosphate + UTP <=> UDP-N-acetylmuramate + Diphosphate (R11025, EC 2.7.7.99). Catalysed by N-acetyl-alpha-D-muramate 1-phosphate uridylyltransferase: QS306_03330.

UDP-Glc biosynthesis, Glc => UDP-Glc (module M00549, complete in this genome)
(1) alpha-D-Glucose => alpha-D-Glucose 6-phosphate. ATP + alpha-D-Glucose <=> ADP + alpha-D-Glucose 6-phosphate (R01786, EC 2.7.1.2). Catalysed by glucokinase: QS306_04460.
(2) alpha-D-Glucose 6-phosphate => D-Glucose 1-phosphate. D-Glucose 1-phosphate <=> alpha-D-Glucose 6-phosphate (R00959, EC 5.4.2.2). Catalysed by phosphomannomutase / phosphoglucomutase: QS306_10700.
(3) D-Glucose 1-phosphate => UDP-glucose. UTP + D-Glucose 1-phosphate <=> Diphosphate + UDP-glucose (R00289, EC 2.7.7.9). Catalysed by UTP--glucose-1-phosphate uridylyltransferase: galU (QS306_06880).

GDP-Man biosynthesis, Fru-6P => GDP-Man (module M01000, complete in this genome)
(1) D-Fructose 6-phosphate <=> D-Mannose 6-phosphate. D-Mannose 6-phosphate <=> D-Fructose 6-phosphate (R00772, EC 5.3.1.8). Catalysed by mannose-1-phosphate guanylyltransferase / mannose-6-phosphate isomerase: QS306_03830.
(2) D-Mannose 6-phosphate <=> D-Mannose 1-phosphate (R01818, EC 5.4.2.8). Catalysed by phosphomannomutase / phosphoglucomutase: QS306_10700.
(3) D-Mannose 1-phosphate => GDP-mannose. GTP + D-Mannose 1-phosphate <=> Diphosphate + GDP-mannose (R00885, EC 2.7.7.13). Catalysed by mannose-1-phosphate guanylyltransferase / mannose-6-phosphate isomerase: QS306_03830.

GDP-DDmanHep biosynthesis, sedoheptulose-7P => GDP-DDmanHep (module M01028, partly present)
(1) Sedoheptulose 7-phosphate <=> D-glycero-alpha-D-manno-Heptose 7-phosphate (R09769, EC 5.3.1.28). Catalysed by D-sedoheptulose 7-phosphate isomerase: QS306_00480, QS306_10755.
(2) D-glycero-alpha-D-manno-Heptose 7-phosphate => D-glycero-alpha-D-manno-Heptose 1,7-bisphosphate. D-glycero-alpha-D-manno-Heptose 7-phosphate + ATP <=> D-glycero-alpha-D-manno-Heptose 1,7-bisphosphate + ADP (R09770, EC 2.7.1.168). Catalysed by D-glycero-alpha-D-manno-heptose-7-phosphate kinase: QS306_10760.
(3) D-glycero-alpha-D-manno-Heptose 1,7-bisphosphate => D-glycero-alpha-D-manno-Heptose 1-phosphate. D-glycero-alpha-D-manno-Heptose 1,7-bisphosphate + H2O <=> D-glycero-alpha-D-manno-Heptose 1-phosphate + Orthophosphate (R09771, EC 3.1.3.83). Catalysed by D-glycero-D-manno-heptose 1,7-bisphosphate phosphatase: gmhB.
(4) D-glycero-alpha-D-manno-Heptose 1-phosphate => GDP-D-glycero-alpha-D-manno-heptose. Reaction R09772. No gene is listed for this step.

Further reactions
  CDP-4-dehydro-6-deoxy-D-glucose => CDP-4-dehydro-3,6-dideoxy-D-glucose. CDP-4-dehydro-3,6-dideoxy-D-glucose + NAD+ + H2O <=> CDP-4-dehydro-6-deoxy-D-glucose + NADH + H+ (R03391, EC 1.17.1.1). Catalysed by CDP-4-dehydro-6-deoxyglucose reductase, E3: QS306_04315.
  CDP-4-dehydro-6-deoxy-D-glucose => CDP-4-dehydro-3,6-dideoxy-D-glucose. CDP-4-dehydro-3,6-dideoxy-D-glucose + NADP+ + H2O <=> CDP-4-dehydro-6-deoxy-D-glucose + NADPH + H+ (R03392, EC 1.17.1.1). Catalysed by CDP-4-dehydro-6-deoxyglucose reductase, E3: QS306_04315.
  UDP-glucose => UDP-glucuronate. UDP-glucose + H2O + 2 NAD+ <=> UDP-glucuronate + 2 NADH + 2 H+ (R00286, EC 1.1.1.22). Catalysed by UDPglucose 6-dehydrogenase: QS306_04930.
  UDP-glucose <=> UDP-alpha-D-galactose (R00291, EC 5.1.3.2). Catalysed by UDP-glucose 4-epimerase: galE (QS306_10720), QS306_10770.
  alpha-D-Glucose 6-phosphate <=> D-Fructose 6-phosphate (R13199, EC 5.3.1.9). Catalysed by glucose-6-phosphate isomerase: pgi (QS306_07745).
  N-Acetyl-D-glucosamine => N-Acetyl-alpha-D-glucosamine 1-phosphate. N-Acetyl-D-glucosamine + ATP <=> N-Acetyl-alpha-D-glucosamine 1-phosphate + ADP (R08968, EC 2.7.1.162, 2.7.1.-). Catalysed by N-acetylmuramate 1-kinase: QS306_03335.
  D-Fructose => D-Fructose 6-phosphate. ATP + D-Fructose <=> ADP + D-Fructose 6-phosphate (R00760, EC 2.7.1.4). Catalysed by fructokinase: QS306_00830.

Modules complete in this genome
  CMP-KDO biosynthesis, ribulose-5P => CMP-KDO (M00063)
  ADP-LDmanHep biosynthesis, sedoheptulose-7P => ADP-LDmanHep (M00064)
  UDP-Glc biosynthesis, Glc => UDP-Glc (M00549)
  dTDP-L-Rha biosynthesis, Glc-1P => dTDP-L-Rha (M00793)
  UDP-GlcNAc biosynthesis, prokaryotes, Fru-6P => UDP-GlcNAc (M00909)
  UDP-MurNAc biosynthesis, Fru-6P => UDP-MurNAc (M00995)
  UDP-MurNAc biosynthesis, anhMurNAc => UDP-MurNAc (M00996)
  GDP-Man biosynthesis, Fru-6P => GDP-Man (M01000)
